Organism: Homo sapiens
Category: Metabolic

Description:
A triglyceride (TG, triacylglycerol, TAG, or triacylglyceride) is an ester derived from glycerol and three fatty acids. Triglycerides are the main constituents of body fat in humans and other animals, as well as vegetable fat. They are also present in the blood to enable the bidirectional transference of adipose fat and blood glucose from the liver, and are a major component of human skin oils. (Wikipedia) De novo biosynthesis of triglycerides is also known as the phosphatidic acid pathway, and it is mainly associated with the liver and adipose tissue. All membrane-localized enzymes are coloured dark green in the image. First, dihydroxyacetone phosphate (or glycerone phosphate) from glycolysis is used by the cytosolic enzyme glycerol-3-phosphate dehydrogenase [NAD(+)] to synthesize sn-glycerol 3-phosphate. Second, the mitochondrial outer membrane enzyme glycerol-3-phosphate acyltransferase esterifies an acyl-group to the sn-1 position of sn-glycerol 3-phosphate to form 1-acyl-sn-glycerol 3-phosphate (lysophosphatidic acid or LPA). The next three steps are localized to the endoplasmic reticulum membrane. The enzyme 1-acyl-sn-glycerol-3-phosphate acyltransferase converts LPA into phosphatidic acid (1,2-diacyl-sn-glycerol 3-phosphate) by esterifying an acyl-group to the sn-2 position of the glycerol backbone. Next, magnesium-dependent phosphatidate phosphatase catalyzes the conversion of phosphatidic acid into diacylglycerol. Last, the enzyme diacylglycerol O-acyltransferase synthesizes triacylglycerol from diacylglycerol and a fatty acyl-CoA.

Reactions and transport:
1. NADH + Dihydroxyacetone phosphate + Hydrogen Ion => NAD + Glycerol 3-phosphate; catalyst: Glycerol-3-phosphate dehydrogenase [NAD(+)], cytoplasmic (GPD1)
2. Isotetracosanoyl-CoA + Glycerol 3-phosphate => Coenzyme A + LPA(i-24:0/0:0); catalyst: Glycerol-3-phosphate acyltransferase 1, mitochondrial (GPAM)
3. Nonadecanoyl-CoA + LPA(i-24:0/0:0) => Coenzyme A + PA(i-24:0/19:0); catalyst: 1-acyl-sn-glycerol-3-phosphate acyltransferase alpha (AGPAT1)
4. Water + PA(i-24:0/19:0) => DG(i-24:0/19:0/0:0) + Phosphate; catalyst: Phosphatidate phosphatase LPIN1 (LPIN1)
5. DG(i-24:0/19:0/0:0) + Pentadecanoyl-CoA => Coenzyme A + TG(i-24:0/19:0/15:0); catalyst: Diacylglycerol O-acyltransferase 1 (DGAT1)

Linked pathways:
Glycolysis via Dihydroxyacetone phosphate

Proteins:
Glycerol-3-phosphate acyltransferase 1, mitochondrial (GPAM, Q9HCL2); Glycerol-3-phosphate dehydrogenase [NAD(+)], cytoplasmic (GPD1, P21695); 1-acyl-sn-glycerol-3-phosphate acyltransferase alpha (AGPAT1, Q99943); Diacylglycerol O-acyltransferase 1 (DGAT1, O75907); Phosphatidate phosphatase LPIN1 (LPIN1, Q14693)

Metabolites:
Coenzyme A; DG(i-24:0/19:0/0:0); Dihydroxyacetone phosphate; Glycerol 3-phosphate; Hydrogen Ion; Isotetracosanoyl-CoA; LPA(i-24:0/0:0); NAD; NADH; Nonadecanoyl-CoA; PA(i-24:0/19:0); Pentadecanoyl-CoA; Phosphate; TG(i-24:0/19:0/15:0); Water

References:
PMID 18238778, PMID 21873652, PMID 16214399, PMID 8944226, PMID 24549054, PMID 7772607, PMID 14702039, PMID 17974005

Pathway: De Novo Triacylglycerol Biosynthesis TG(i-24:0/19:0/15:0) (SMP0042686, PW043590)